Cardiolipin Biosynthesis CL(18:2(9Z,12Z)/18:2(9Z,12Z)/18:2(9Z,12Z)/16:0) (SMP0071813, PW072829)

Organism: Mus musculus
Category: Metabolic
Propagated by homology from PW030277

Summary
Cardiolipin (CL) is an important component of the inner mitochondrial membrane where it constitutes about 20% of the total lipid composition. It is essential for the optimal function of numerous enzymes that are involved in mitochondrial energy metabolism (Wikipedia). Cardiolipin biosynthesis occurs mainly in the mitochondria, but there also exists an alternative synthesis route for CDP-diacylglycerol that takes place in the endoplasmic reticulum. This second route may supplement this pathway. All membrane-localized enzymes are coloured dark green in the image. First, dihydroxyacetone phosphate (or glycerone phosphate) from glycolysis is used by the cytosolic enzyme glycerol-3-phosphate dehydrogenase [NAD(+)] to synthesize sn-glycerol 3-phosphate. Second, the mitochondrial outer membrane enzyme glycerol-3-phosphate acyltransferase esterifies an acyl-group to the sn-1 position of sn-glycerol 3-phosphate to form 1-acyl-sn-glycerol 3-phosphate (lysophosphatidic acid or LPA). Third, the enzyme 1-acyl-sn-glycerol-3-phosphate acyltransferase converts LPA into phosphatidic acid (PA or 1,2-diacyl-sn-glycerol 3-phosphate) by esterifying an acyl-group to the sn-2 position of the glycerol backbone. PA is then transferred to the inner mitochondrial membrane to continue cardiolipin synthesis. Fourth, magnesium-dependent phosphatidate cytidylyltransferase catalyzes the conversion of PA into CDP-diacylglycerol. Fifth, CDP-diacylglycerol--glycerol-3-phosphate 3-phosphatidyltransferase synthesizes phosphatidylglycerophosphate (PGP). Sixth, phosphatidylglycerophosphatase and protein-tyrosine phosphatase dephosphorylates PGP to form phosphatidylglycerol (PG). Last, cardiolipin synthase catalyzes the synthesis of cardiolipin by transferring a phosphatidyl group from a second CDP-diacylglycerol to PG. It requires a divalent metal cation cofactor.

Reactions and transport
1. NADH + Dihydroxyacetone phosphate + Hydrogen Ion => NAD + Glycerol 3-phosphate; catalysed by Glycerol-3-phosphate dehydrogenase [NAD(+)], cytoplasmic (Gpd1)
2. Linoleoyl-CoA + Glycerol 3-phosphate => Coenzyme A + LPA(18:2(9Z,12Z)/0:0); catalysed by Glycerol-3-phosphate acyltransferase 1, mitochondrial (Gpam)
3. Linoleoyl-CoA + LPA(18:2(9Z,12Z)/0:0) => Coenzyme A + PA(18:2(9Z,12Z)/18:2(9Z,12Z)); catalysed by 1-acyl-sn-glycerol-3-phosphate acyltransferase epsilon (Agpat5)
4. Transport: PA(18:2(9Z,12Z)/18:2(9Z,12Z)) [Mitochondrial Outer Membrane] => PA(18:2(9Z,12Z)/18:2(9Z,12Z)) [Mitochondrial Inner Membrane]
5. Cytidine triphosphate + PA(18:2(9Z,12Z)/18:2(9Z,12Z)) => CDP-DG(18:2(9Z,12Z)/18:2(9Z,12Z)) + Pyrophosphate; catalysed by Phosphatidate cytidylyltransferase 2 (Cds2); EC 2.7.7.41
6. CDP-DG(18:2(9Z,12Z)/18:2(9Z,12Z)) + Glycerol 3-phosphate => Cytidine monophosphate + PGP(18:2(9Z,12Z)/18:2(9Z,12Z)); catalysed by CDP-diacylglycerol--glycerol-3-phosphate 3-phosphatidyltransferase, mitochondrial (Pgs1); EC 2.7.8.5
7. Water + PGP(18:2(9Z,12Z)/18:2(9Z,12Z)) => Phosphate + PG(18:2(9Z,12Z)/18:2(9Z,12Z)); catalysed by Phosphatidylglycerophosphatase and protein-tyrosine phosphatase 1 (Ptpmt1)
8. CDP-DG(18:2(9Z,12Z)/16:0) + PG(18:2(9Z,12Z)/18:2(9Z,12Z)) => Cytidine monophosphate + CL(18:2(9Z,12Z)/18:2(9Z,12Z)/18:2(9Z,12Z)/16:0); catalysed by Cardiolipin synthase (CMP-forming) (Crls1)

Linked pathways
Glycolysis via Dihydroxyacetone phosphate

Proteins
Glycerol-3-phosphate acyltransferase 1, mitochondrial (Gpam, Q61586); Phosphatidylglycerophosphatase and protein-tyrosine phosphatase 1 (Ptpmt1, Q66GT5); CDP-diacylglycerol--glycerol-3-phosphate 3-phosphatidyltransferase, mitochondrial (Pgs1, Q8BHF7); Phosphatidate cytidylyltransferase 2 (Cds2, Q99L43); 1-acyl-sn-glycerol-3-phosphate acyltransferase epsilon (Agpat5, Q9D1E8); Cardiolipin synthase (CMP-forming) (Crls1, Q80ZM8); Glycerol-3-phosphate dehydrogenase [NAD(+)], cytoplasmic (Gpd1, P13707)

Metabolites
CDP-DG(18:2(9Z,12Z)/16:0); CDP-DG(18:2(9Z,12Z)/18:2(9Z,12Z)); CL(18:2(9Z,12Z)/18:2(9Z,12Z)/18:2(9Z,12Z)/16:0); Coenzyme A; Cytidine monophosphate; Cytidine triphosphate; Dihydroxyacetone phosphate; Glycerol 3-phosphate; Hydrogen Ion; LPA(18:2(9Z,12Z)/0:0); Linoleoyl-CoA; NAD; NADH; PA(18:2(9Z,12Z)/18:2(9Z,12Z)); PG(18:2(9Z,12Z)/18:2(9Z,12Z)); PGP(18:2(9Z,12Z)/18:2(9Z,12Z)); Phosphate; Pyrophosphate; Water

References
PMID 22409430